# Biosynthesis of cofactors - Brenneria rubrifaciens (part 2 of 2)
KEGG pathway brb01240
Organism: Brenneria rubrifaciens (Prokaryotes > Bacteria > Enterobacteria > Brenneria)
The steps and any description are KEGG's general ones. This genome's genes are matched to them by orthology.

[Ubiquinone biosynthesis, O2-independent, prokaryotes, chorismate (+ polyprenyl-PP) => ubiquinol (module M00989, complete in this genome)]
9. 3-Demethylubiquinol => Ubiquinol. Reaction R12657 (ubiG), as in step 9 of module M00117.

[Pyridoxal phosphate biosynthesis, erythrose-4P => pyridoxal-P (module M00124, complete in this genome)]
1. D-Erythrose 4-phosphate <=> 4-Phospho-D-erythronate. D-Erythrose 4-phosphate + NAD+ + H2O <=> 4-Phospho-D-erythronate + NADH + H+ (R01825, EC 1.2.1.72). Catalysed by D-erythrose 4-phosphate dehydrogenase: EH207_14660.
2. 4-Phospho-D-erythronate <=> 2-Oxo-3-hydroxy-4-phosphobutanoate. 4-Phospho-D-erythronate + NAD+ <=> 2-Oxo-3-hydroxy-4-phosphobutanoate + NADH + H+ (R04210, EC 1.1.1.290). Catalysed by erythronate-4-phosphate dehydrogenase: pdxB (EH207_11970).
3. 2-Oxo-3-hydroxy-4-phosphobutanoate <=> O-Phospho-4-hydroxy-L-threonine. O-Phospho-4-hydroxy-L-threonine + 2-Oxoglutarate <=> 2-Oxo-3-hydroxy-4-phosphobutanoate + L-Glutamate (R05085, EC 2.6.1.52). Catalysed by phosphoserine aminotransferase: serC (EH207_10180).
4. O-Phospho-4-hydroxy-L-threonine => 2-Amino-3-oxo-4-phosphonooxybutyrate. O-Phospho-4-hydroxy-L-threonine + NAD+ <=> 2-Amino-3-oxo-4-phosphonooxybutyrate + NADH + H+ (R05681, EC 1.1.1.262). Catalysed by 4-hydroxythreonine-4-phosphate dehydrogenase: pdxA (EH207_14410).
5. 2-Amino-3-oxo-4-phosphonooxybutyrate => 3-Amino-2-oxopropyl phosphate. 2-Amino-3-oxo-4-phosphonooxybutyrate <=> 3-Amino-2-oxopropyl phosphate + CO2 (R07406, EC 1.1.1.262). Catalysed by 4-hydroxythreonine-4-phosphate dehydrogenase: pdxA.
6. 3-Amino-2-oxopropyl phosphate => Pyridoxine phosphate. 3-Amino-2-oxopropyl phosphate + 1-Deoxy-D-xylulose 5-phosphate <=> Pyridoxine phosphate + Orthophosphate + 2 H2O (R05838, EC 2.6.99.2). Catalysed by pyridoxine 5-phosphate synthase: EH207_13035.
7. Pyridoxine phosphate => Pyridoxal phosphate. Pyridoxine phosphate + Oxygen <=> Hydrogen peroxide + Pyridoxal phosphate (R00278, EC 1.4.3.5). Catalysed by pyridoxamine 5'-phosphate oxidase: pdxH (EH207_07945).

[De novo pyrimidine biosynthesis, glutamine (+ PRPP) => UMP (module M00051, complete in this genome)]
1. L-Glutamine => Carbamoyl phosphate. 2 ATP + L-Glutamine + HCO3- + H2O <=> 2 ADP + Orthophosphate + L-Glutamate + Carbamoyl phosphate (R00575, EC 6.3.5.5). Catalysed by carbamoyl-phosphate synthase large subunit: EH207_14460; carbamoyl-phosphate synthase small subunit: EH207_14465.
2. Carbamoyl phosphate => N-Carbamoyl-L-aspartate. Carbamoyl phosphate + L-Aspartate <=> Orthophosphate + N-Carbamoyl-L-aspartate (R01397, EC 2.1.3.2). Catalysed by aspartate carbamoyltransferase catalytic subunit: pyrB (EH207_01465); aspartate carbamoyltransferase regulatory subunit: EH207_01460.
3. N-Carbamoyl-L-aspartate => (S)-Dihydroorotate. (S)-Dihydroorotate + H2O <=> N-Carbamoyl-L-aspartate (R01993, EC 3.5.2.3). Catalysed by dihydroorotase: EH207_07155.
4. (S)-Dihydroorotate => Orotate. (S)-Dihydroorotate + Quinone <=> Orotate + Hydroquinone (R01868, EC 1.3.5.2). Catalysed by dihydroorotate dehydrogenase: EH207_09910.
5. Orotate + 5-Phospho-alpha-D-ribose 1-diphosphate => Orotidine 5'-phosphate. Orotidine 5'-phosphate + Diphosphate <=> Orotate + 5-Phospho-alpha-D-ribose 1-diphosphate (R01870, EC 2.4.2.10). Catalysed by orotate phosphoribosyltransferase: EH207_15445.
6. Orotidine 5'-phosphate => UMP. Orotidine 5'-phosphate <=> UMP + CO2 (R00965, EC 4.1.1.23). Catalysed by orotidine-5'-phosphate decarboxylase: EH207_07995.

[Pyrimidine ribonucleotide biosynthesis, UMP => UDP/UTP,CDP/CTP (module M00052, complete in this genome)]
1. UMP <=> UDP. ATP + UMP <=> ADP + UDP (R00158, EC 2.7.4.22). Catalysed by uridylate kinase: EH207_03755.
2. UDP <=> UTP. ATP + UDP <=> ADP + UTP (R00156, EC 2.7.4.6). Catalysed by nucleoside-diphosphate kinase: EH207_12845.
3. UTP => CTP. ATP + UTP + Ammonia <=> ADP + Orthophosphate + CTP (R00571, EC 6.3.4.2). Catalysed by CTP synthase: pyrG (EH207_13570). Alternatively: ATP + UTP + L-Glutamine + H2O <=> ADP + Orthophosphate + CTP + L-Glutamate (R00573, EC 6.3.4.2). Catalysed by CTP synthase: pyrG.
4. CTP <=> CDP. ATP + CDP <=> ADP + CTP (R00570, EC 2.7.4.6). Catalysed by nucleoside-diphosphate kinase: EH207_12845.

[NAD biosynthesis, aspartate => quinolinate => NAD (module M00115, complete in this genome)]
1. L-Aspartate => Iminoaspartate. L-Aspartate + Oxygen <=> Iminoaspartate + Hydrogen peroxide (R00481, EC 1.4.3.16). Catalysed by L-aspartate oxidase: EH207_13085.
2. Iminoaspartate => Quinolinate. Quinolinate + 2 H2O + Orthophosphate <=> Iminoaspartate + Glycerone phosphate (R04292, EC 2.5.1.72). Catalysed by quinolinate synthase: nadA (EH207_05670).
3. Quinolinate => Nicotinate D-ribonucleotide. Nicotinate D-ribonucleotide + Diphosphate + CO2 <=> Quinolinate + 5-Phospho-alpha-D-ribose 1-diphosphate (R03348, EC 2.4.2.19). Catalysed by nicotinate-nucleotide pyrophosphorylase (carboxylating): EH207_14075.
4. Nicotinate D-ribonucleotide => Deamino-NAD+. ATP + Nicotinate D-ribonucleotide <=> Diphosphate + Deamino-NAD+ (R03005, EC 2.7.7.18). Catalysed by nicotinate-nucleotide adenylyltransferase: EH207_05310.
5. Deamino-NAD+ => NAD+. ATP + Deamino-NAD+ + Ammonia <=> AMP + Diphosphate + NAD+ (R00189, EC 6.3.1.5). Catalysed by NAD+ synthase: EH207_09435.

[Pantothenate biosynthesis, valine/L-aspartate => pantothenate (module M00119, complete in this genome)]
1. L-Valine <=> 3-Methyl-2-oxobutanoic acid. L-Valine + 2-Oxoglutarate <=> 3-Methyl-2-oxobutanoic acid + L-Glutamate (R01214, EC 2.6.1.42). Catalysed by branched-chain amino acid aminotransferase: EH207_16250.
2. 3-Methyl-2-oxobutanoic acid => 2-Dehydropantoate. 5,10-Methylenetetrahydrofolate + 3-Methyl-2-oxobutanoic acid + H2O <=> Tetrahydrofolate + 2-Dehydropantoate (R01226, EC 2.1.2.11). Catalysed by 3-methyl-2-oxobutanoate hydroxymethyltransferase: panB (EH207_13310).
3. 2-Dehydropantoate => (R)-Pantoate. (R)-Pantoate + NADP+ <=> 2-Dehydropantoate + NADPH + H+ (R02472, EC 1.1.1.169). Catalysed by 2-dehydropantoate 2-reductase: EH207_04670.
4. New starting compound: L-Aspartate => beta-Alanine. L-Aspartate <=> beta-Alanine + CO2 (R00489, EC 4.1.1.11). Catalysed by aspartate 1-decarboxylase: panD (EH207_13320).
5. (R)-Pantoate + beta-Alanine => Pantothenate. ATP + (R)-Pantoate + beta-Alanine <=> AMP + Diphosphate + Pantothenate (R02473, EC 6.3.2.1). Catalysed by pantoate--beta-alanine ligase: EH207_13315.

[Coenzyme A biosynthesis, pantothenate => CoA (module M00120, complete in this genome)]
1. Pantothenate => D-4'-Phosphopantothenate. ATP + Pantothenate <=> ADP + D-4'-Phosphopantothenate (R03018, EC 2.7.1.33). Catalysed by type I pantothenate kinase: EH207_16555.
2. D-4'-Phosphopantothenate => (R)-4'-Phosphopantothenoyl-L-cysteine. CTP + D-4'-Phosphopantothenate + L-Cysteine <=> CMP + Diphosphate + (R)-4'-Phosphopantothenoyl-L-cysteine (R04231, EC 6.3.2.5). Catalysed by phosphopantothenoylcysteine decarboxylase / phosphopantothenate---cysteine ligase: coaBC (EH207_15430).
3. (R)-4'-Phosphopantothenoyl-L-cysteine => Pantetheine 4'-phosphate. (R)-4'-Phosphopantothenoyl-L-cysteine <=> Pantetheine 4'-phosphate + CO2 (R03269, EC 4.1.1.36). Catalysed by phosphopantothenoylcysteine decarboxylase / phosphopantothenate---cysteine ligase: coaBC.
4. Pantetheine 4'-phosphate => Dephospho-CoA. ATP + Pantetheine 4'-phosphate <=> Diphosphate + Dephospho-CoA (R03035, EC 2.7.7.3). Catalysed by pantetheine-phosphate adenylyltransferase: EH207_15405.
5. Dephospho-CoA => CoA. ATP + Dephospho-CoA <=> ADP + CoA (R00130, EC 2.7.1.24). Catalysed by dephospho-CoA kinase: EH207_14100.

[Biotin biosynthesis, pimeloyl-ACP/CoA => biotin (module M00123, complete in this genome)]
1. Pimeloyl-[acyl-carrier protein] => 8-Amino-7-oxononanoate. Pimeloyl-[acyl-carrier protein] + L-Alanine <=> 8-Amino-7-oxononanoate + Acyl-carrier protein + CO2 (R10124, EC 2.3.1.47). Catalysed by 8-amino-7-oxononanoate synthase: bioF (EH207_10825).
2. New starting compound: Pimeloyl-CoA => 8-Amino-7-oxononanoate. Pimeloyl-CoA + L-Alanine <=> 8-Amino-7-oxononanoate + CoA + CO2 (R03210, EC 2.3.1.47). Catalysed by 8-amino-7-oxononanoate synthase: bioF.
3. 8-Amino-7-oxononanoate => 7,8-Diaminononanoate. S-Adenosyl-L-methionine + 8-Amino-7-oxononanoate <=> S-Adenosyl-4-methylthio-2-oxobutanoate + 7,8-Diaminononanoate (R03231, EC 2.6.1.62). Catalysed by adenosylmethionine---8-amino-7-oxononanoate aminotransferase: EH207_10835.
4. 7,8-Diaminononanoate => Dethiobiotin. ATP + 7,8-Diaminononanoate + CO2 <=> ADP + Orthophosphate + Dethiobiotin (R03182, EC 6.3.3.3). Catalysed by dethiobiotin synthetase: bioD (EH207_08835), bioD (EH207_10815).
5. Dethiobiotin => Biotin. Dethiobiotin + Sulfur donor + 2 S-Adenosyl-L-methionine + 2 e- + 2 H+ <=> Biotin + 2 L-Methionine + 2 5'-Deoxyadenosine (R01078, EC 2.8.1.6). Catalysed by biotin synthase: EH207_10830.

[Molybdenum cofactor biosynthesis, GTP => molybdenum cofactor (module M00880, complete in this genome)]
1. GTP => (8S)-3',8-Cyclo-7,8-dihydroguanosine 5'-triphosphate. GTP + S-Adenosyl-L-methionine + Reduced acceptor <=> (8S)-3',8-Cyclo-7,8-dihydroguanosine 5'-triphosphate + 5'-Deoxyadenosine + L-Methionine + Acceptor (R09394, EC 4.1.99.22). Catalysed by GTP 3',8-cyclase: EH207_06105, moaA (EH207_10800).
2. (8S)-3',8-Cyclo-7,8-dihydroguanosine 5'-triphosphate => Precursor Z. (8S)-3',8-Cyclo-7,8-dihydroguanosine 5'-triphosphate + H2O <=> Precursor Z + Diphosphate (R11372, EC 4.6.1.17). Catalysed by cyclic pyranopterin monophosphate synthase: moaC (EH207_10790).
3. Precursor Z => Molybdopterin. Precursor Z + 2 Thiocarboxy-[sulfur-carrier protein] <=> Molybdopterin + 2 Sulfur-carrier protein (R09395, EC 2.8.1.12). Catalysed by molybdopterin synthase catalytic subunit: moaE (EH207_10780).
4. Molybdopterin => Adenylated molybdopterin. ATP + Molybdopterin <=> Diphosphate + Adenylated molybdopterin (R09726, EC 2.7.7.75). Catalysed by molybdopterin adenylyltransferase: moaB (EH207_10795); molybdopterin adenylyltransferase: EH207_14535.
5. Adenylated molybdopterin => Molybdoenzyme molybdenum cofactor. Adenylated molybdopterin + Molybdate <=> Molybdoenzyme molybdenum cofactor + AMP + H2O (R09735, EC 2.10.1.1). Catalysed by molybdopterin molybdotransferase: EH207_10880.

[Adenine ribonucleotide biosynthesis, IMP => ADP,ATP (module M00049, complete in this genome)]
1. IMP => N6-(1,2-Dicarboxyethyl)-AMP. GTP + IMP + L-Aspartate <=> GDP + Orthophosphate + N6-(1,2-Dicarboxyethyl)-AMP (R01135, EC 6.3.4.4). Catalysed by adenylosuccinate synthase: EH207_14735.
2. N6-(1,2-Dicarboxyethyl)-AMP => AMP. N6-(1,2-Dicarboxyethyl)-AMP <=> Fumarate + AMP (R01083, EC 4.3.2.2). Catalysed by adenylosuccinate lyase: EH207_09580.
3. AMP => ADP. ATP + AMP <=> 2 ADP (R00127, EC 2.7.4.3). Catalysed by adenylate kinase: EH207_04890.
4. ADP => ATP. ATP + NDP <=> ADP + Nucleoside triphosphate (R00331, EC 2.7.4.6). Catalysed by nucleoside-diphosphate kinase: EH207_12845.

[Lipoic acid biosynthesis, plants and bacteria, octanoyl-ACP => dihydrolipoyl-E2/H (module M00881, complete in this genome)]
1. Octanoyl-[acp] => [Lipoyl-carrier protein E2]-N6-octanoyl-L-lysine. Octanoyl-[acp] + Lipoyl-carrier protein E2 <=> [Lipoyl-carrier protein E2]-N6-octanoyl-L-lysine + Acyl-carrier protein (R12427, EC 2.3.1.181). Catalysed by lipoyl(octanoyl) transferase: lipB (EH207_05270).
2. [Lipoyl-carrier protein E2]-N6-octanoyl-L-lysine => Enzyme N6-(dihydrolipoyl)lysine. [Lipoyl-carrier protein E2]-N6-octanoyl-L-lysine + [Fe-S] cluster scaffold protein carrying a [4Fe-4S]2+ cluster + 2 S-Adenosyl-L-methionine + 2 Reduced [2Fe-2S] ferredoxin + 8 H+ <=> Enzyme N6-(dihydrolipoyl)lysine + [Fe-S] cluster scaffold protein + 2 Hydrogen sulfide + 4 Fe2+ + 2 L-Methionine + 2 5'-Deoxyadenosine + 2 Oxidized [2Fe-2S] ferredoxin (R12423, EC 2.8.1.8). Catalysed by lipoyl synthase: lipA (EH207_05265).
3. From the substrate of step 1: Octanoyl-[acp] => [Glycine cleavage system H]-N6-octanoyl-L-lysine. Octanoyl-[acp] + Glycine cleavage system H <=> [Glycine cleavage system H]-N6-octanoyl-L-lysine + Acyl-carrier protein (R12428, EC 2.3.1.181). Catalysed by lipoyl(octanoyl) transferase: lipB.
4. [Glycine cleavage system H]-N6-octanoyl-L-lysine => Dihydrolipoylprotein. [Glycine cleavage system H]-N6-octanoyl-L-lysine + [Fe-S] cluster scaffold protein carrying a [4Fe-4S]2+ cluster + 2 S-Adenosyl-L-methionine + 2 Reduced [2Fe-2S] ferredoxin + 8 H+ <=> Dihydrolipoylprotein + [Fe-S] cluster scaffold protein + 2 Hydrogen sulfide + 4 Fe2+ + 2 L-Methionine + 2 5'-Deoxyadenosine + 2 Oxidized [2Fe-2S] ferredoxin (R12424, EC 2.8.1.8). Catalysed by lipoyl synthase: lipA.

[Glutathione biosynthesis, glutamate => glutathione (module M00118, complete in this genome)]
1. L-Glutamate => gamma-L-Glutamyl-L-cysteine. ATP + L-Glutamate + L-Cysteine <=> ADP + Orthophosphate + gamma-L-Glutamyl-L-cysteine (R00894, EC 6.3.2.2). Catalysed by glutamate---cysteine ligase: EH207_03970.
2. gamma-L-Glutamyl-L-cysteine => Glutathione. ATP + gamma-L-Glutamyl-L-cysteine + Glycine <=> ADP + Orthophosphate + Glutathione (R00497, EC 6.3.2.3). Catalysed by glutathione synthase: EH207_14710.

[Cobalamin biosynthesis, anaerobic, uroporphyrinogen III => sirohydrochlorin => cobyrinate a,c-diamide (module M00924, partly present)]
1. Uroporphyrinogen III => Precorrin 2. Reaction R03194 (cobA, EH207_16060), as in step 6 of module M00846.
2. Precorrin 2 => Sirohydrochlorin. Reaction R03947 (cobA), as in step 7 of module M00846.
3. Sirohydrochlorin => Cobalt-sirohydrochlorin. Sirohydrochlorin + Cobalt ion <=> Cobalt-sirohydrochlorin + 2 H+ (R05807, EC 4.99.1.3). Catalysed by sirohydrochlorin cobaltochelatase: EH207_06515.
4. Cobalt-sirohydrochlorin => Cobalt-factor III. Cobalt-sirohydrochlorin + S-Adenosyl-L-methionine <=> Cobalt-factor III + S-Adenosyl-L-homocysteine (R05808, EC 2.1.1.151). Catalysed by precorrin-2/cobalt-factor-2 C20-methyltransferase: EH207_06520.
5. Cobalt-factor III => Cobalt-precorrin 4. S-Adenosyl-L-methionine + Cobalt-factor III + Reduced acceptor <=> S-Adenosyl-L-homocysteine + Cobalt-precorrin 4 + Acceptor (R11580, EC 2.1.1.272). Catalysed by precorrin-3B C17-methyltransferase / cobalt-factor III methyltransferase: EH207_06505.
6. Cobalt-precorrin 4 => Cobalt-precorrin 5A. Cobalt-precorrin 4 + S-Adenosyl-L-methionine <=> Cobalt-precorrin 5A + S-Adenosyl-L-homocysteine (R05810, EC 2.1.1.271). Catalysed by precorrin-4/cobalt-precorrin-4 C11-methyltransferase: EH207_06495.
7. Cobalt-precorrin 5A => Cobalt-precorrin 5B. Cobalt-precorrin 5A + H2O <=> Cobalt-precorrin 5B + Acetaldehyde (R07772, EC 3.7.1.12). Catalysed by cobalt-precorrin 5A hydrolase: cbiG (EH207_06500).
8. Cobalt-precorrin 5B => Cobalt-precorrin 6. Cobalt-precorrin 5B + S-Adenosyl-L-methionine <=> Cobalt-precorrin 6 + S-Adenosyl-L-homocysteine (R07773, EC 2.1.1.195). Catalysed by cobalt-precorrin-5B (C1)-methyltransferase: EH207_06480.
9. Cobalt-precorrin 6 => Cobalt-dihydro-precorrin 6. Cobalt-precorrin 6 + NADH + H+ <=> Cobalt-dihydro-precorrin 6 + NAD+ (R05812, EC 1.3.1.106). Catalysed by precorrin-6A/cobalt-precorrin-6A reductase: EH207_06510.
10. Cobalt-dihydro-precorrin 6 => Cobalt-precorrin 7. Cobalt-dihydro-precorrin 6 + S-Adenosyl-L-methionine <=> Cobalt-precorrin 7 + S-Adenosyl-L-homocysteine + CO2 (R07774, EC 2.1.1.196). Catalysed by cobalt-precorrin-6B (C15)-methyltransferase: EH207_06490.
11. Cobalt-precorrin 7 => Cobalt-precorrin 8. Cobalt-precorrin 7 + S-Adenosyl-L-methionine <=> Cobalt-precorrin 8 + S-Adenosyl-L-homocysteine (R07775, EC 2.1.1.289). Catalysed by cobalt-precorrin-7 (C5)-methyltransferase: EH207_06485.
12. Cobalt-precorrin 8 <=> Cobyrinate (R05814, EC 5.4.99.60). Catalysed by precorrin-8X/cobalt-precorrin-8 methylmutase: EH207_06475.
13. Cobyrinate => Cob(II)yrinate a,c diamide. Cobyrinate + 2 L-Glutamine + 2 ATP + 2 H2O <=> Cob(II)yrinate a,c diamide + 2 L-Glutamate + 2 ADP + 2 Orthophosphate (R05815, EC 6.3.5.11). Catalysed by cobyrinic acid a,c-diamide synthase: EH207_06465.

[Cobalamin biosynthesis, aerobic, uroporphyrinogen III => precorrin 2 => cobyrinate a,c-diamide (module M00925, partly present)]
1. Uroporphyrinogen III => Precorrin 2. Reaction R03194 (cobA, EH207_16060), as in step 6 of module M00846.
2. Precorrin 2 => Precorrin 3A. S-Adenosyl-L-methionine + Precorrin 2 <=> S-Adenosyl-L-homocysteine + Precorrin 3A + H+ (R03948, EC 2.1.1.130). Catalysed by precorrin-2/cobalt-factor-2 C20-methyltransferase: EH207_06520.
3. Precorrin 3A => Precorrin 3B. Reaction R05217. No gene is listed for this step.
4. Precorrin 3B => Precorrin 4. S-Adenosyl-L-methionine + Precorrin 3B <=> S-Adenosyl-L-homocysteine + Precorrin 4 (R05180, EC 2.1.1.131). Catalysed by precorrin-3B C17-methyltransferase / cobalt-factor III methyltransferase: EH207_06505.
5. Precorrin 4 => Precorrin 5. S-Adenosyl-L-methionine + Precorrin 4 <=> S-Adenosyl-L-homocysteine + Precorrin 5 (R05181, EC 2.1.1.133). Catalysed by precorrin-4/cobalt-precorrin-4 C11-methyltransferase: EH207_06495.
6. Precorrin 5 => Precorrin 6X. Reaction R05219. No gene is listed for this step.
7. Precorrin 6X => Precorrin 6Y. Precorrin 6Y + NADP+ <=> Precorrin 6X + NADPH + H+ (R05150, EC 1.3.1.54). Catalysed by precorrin-6A/cobalt-precorrin-6A reductase: EH207_06510.
8. Precorrin 6Y => Precorrin 8X. Reaction R05149. No gene is listed for this step.
9. Precorrin 8X <=> Hydrogenobyrinate (R05177, EC 5.4.99.61). Catalysed by precorrin-8X/cobalt-precorrin-8 methylmutase: EH207_06475.
10. Hydrogenobyrinate => Hydrogenobyrinate a,c diamide. Hydrogenobyrinate + 2 L-Glutamine + 2 ATP + 2 H2O <=> Hydrogenobyrinate a,c diamide + 2 Orthophosphate + 2 L-Glutamate + 2 ADP (R05224, EC 6.3.5.9). Catalysed by cobyrinic acid a,c-diamide synthase: EH207_06465.
11. Hydrogenobyrinate a,c diamide => Cob(II)yrinate a,c diamide. Reaction R05227. No gene is listed for this step.

[C1-unit interconversion, prokaryotes (module M00140, partly present)]
1. Tetrahydrofolate => 5,10-Methylenetetrahydrofolate. 5,10-Methylenetetrahydrofolate + Glycine + H2O <=> Tetrahydrofolate + L-Serine (R00945, EC 2.1.2.1). Catalysed by glycine hydroxymethyltransferase: EH207_12925.
2. 5,10-Methylenetetrahydrofolate <=> 5,10-Methenyltetrahydrofolate. 5,10-Methylenetetrahydrofolate + NADP+ <=> 5,10-Methenyltetrahydrofolate + NADPH (R01220, EC 1.5.1.5). Catalysed by methylenetetrahydrofolate dehydrogenase (NADP+) / methenyltetrahydrofolate cyclohydrolase: folD (EH207_12315).
3. 5,10-Methenyltetrahydrofolate <=> 10-Formyltetrahydrofolate. 5,10-Methenyltetrahydrofolate + H2O <=> 10-Formyltetrahydrofolate + H+ (R01655, EC 3.5.4.9). Catalysed by methylenetetrahydrofolate dehydrogenase (NADP+) / methenyltetrahydrofolate cyclohydrolase: folD.
4. 10-Formyltetrahydrofolate => Tetrahydrofolate. Reaction R00943. No gene is listed for this step.

[Further reactions]
  Coproporphyrin III => Fe-coproporphyrin III. Fe-coproporphyrin III + 2 H+ <=> Coproporphyrin III + Fe2+ (R11329, EC 4.99.1.9). Catalysed by protoporphyrin/coproporphyrin ferrochelatase: EH207_04895.
  D-Fructose 6-phosphate => D-Mannose 6-phosphate. D-Mannose 6-phosphate <=> D-Fructose 6-phosphate (R00772, EC 5.3.1.8). Catalysed by mannose-6-phosphate isomerase: EH207_08870.
  D-Glucose 1-phosphate => UDP-glucose. UTP + D-Glucose 1-phosphate <=> Diphosphate + UDP-glucose (R00289, EC 2.7.7.9). Catalysed by UTP--glucose-1-phosphate uridylyltransferase: EH207_05910, galU (EH207_09130).
  UDP-glucose => UDP-glucuronate. UDP-glucose + H2O + 2 NAD+ <=> UDP-glucuronate + 2 NADH + 2 H+ (R00286, EC 1.1.1.22). Catalysed by UDPglucose 6-dehydrogenase: EH207_05905.
  Thiamin monophosphate => Thiamine. Thiamin monophosphate + H2O <=> Thiamine + Orthophosphate (R02135, EC 3.1.3.1). Catalysed by alkaline phosphatase: EH207_00335.
  8-Amino-7-(carboxyamino)nonanoate => Dethiobiotin. 8-Amino-7-(carboxyamino)nonanoate + ATP <=> Dethiobiotin + ADP + Orthophosphate (R12934, EC 6.3.3.3). Catalysed by dethiobiotin synthetase: bioD.
  Chorismate => 4-Amino-4-deoxychorismate. Chorismate + L-Glutamine <=> 4-Amino-4-deoxychorismate + L-Glutamate (R01716, EC 2.6.1.85). Catalysed by para-aminobenzoate synthetase component II: EH207_00515; para-aminobenzoate synthetase component I: EH207_09315.
  4-Amino-4-deoxychorismate => 4-Aminobenzoate. 4-Amino-4-deoxychorismate <=> 4-Aminobenzoate + Pyruvate (R05553, EC 4.1.3.38). Catalysed by 4-amino-4-deoxychorismate lyase: EH207_07225.
  Phylloquinone => Phylloquinol. Phylloquinone + NADH + H+ <=> Phylloquinol + NAD+ (R03816, EC 1.6.5.2). Catalysed by NAD(P)H dehydrogenase (quinone): EH207_17960.
  Heme => Heme O. Heme + H2O + trans,trans-Farnesyl diphosphate <=> Heme O + Diphosphate (R07411, EC 2.5.1.141). Catalysed by heme o synthase: EH207_04690.
  GTP => 7,8-Dihydroneopterin 3'-triphosphate. GTP + H2O <=> 7,8-Dihydroneopterin 3'-triphosphate + Formate (R00424, EC 3.5.4.16). Catalysed by GTP cyclohydrolase IA: folE.
  7,8-Dihydroneopterin 3'-triphosphate => 6-Pyruvoyltetrahydropterin. 7,8-Dihydroneopterin 3'-triphosphate <=> 6-Pyruvoyltetrahydropterin + Triphosphate (R04286, EC 4.2.3.12). Catalysed by 6-pyruvoyltetrahydropterin/6-carboxytetrahydropterin synthase: queD (EH207_13540).
  4-Methyl-5-(2-phosphooxyethyl)thiazole + 4-Amino-5-hydroxymethyl-2-methylpyrimidine diphosphate => Thiamin monophosphate. 4-Amino-5-hydroxymethyl-2-methylpyrimidine diphosphate + 4-Methyl-5-(2-phosphooxyethyl)thiazole <=> Diphosphate + Thiamin monophosphate (R03223, EC 2.5.1.3). Catalysed by thiamine-phosphate pyrophosphorylase: EH207_16440.
  Menaquinone => Menaquinol. Menaquinone + H+ + NADH <=> Menaquinol + NAD+ (R02964, EC 1.6.5.2). Catalysed by NAD(P)H dehydrogenase (quinone): EH207_17960.
  NAD+ => NADP+. ATP + NAD+ <=> ADP + NADP+ (R00104, EC 2.7.1.23). Catalysed by NAD+ kinase: EH207_03125.
  Dihydrofolate <=> Folate. Dihydrofolate + NAD+ <=> Folate + NADH + H+ (R02235, EC 1.5.1.3). Catalysed by dihydrofolate reductase: EH207_14435.
  Folate => Tetrahydrofolate. Tetrahydrofolate + 2 NAD+ <=> Folate + 2 NADH + 2 H+ (R00937, EC 1.5.1.3). Catalysed by dihydrofolate reductase: EH207_14435.
  Tetrahydrofolate <=> THF-L-glutamate. ATP + Tetrahydrofolate + L-Glutamate <=> ADP + Orthophosphate + THF-L-glutamate (R00942, EC 6.3.2.17). Catalysed by dihydrofolate synthase / folylpolyglutamate synthase: EH207_11940.
  Folate => Tetrahydrofolate. Tetrahydrofolate + 2 NADP+ <=> Folate + 2 NADPH + 2 H+ (R00940, EC 1.5.1.3). Catalysed by dihydrofolate reductase: EH207_14435.
  Dihydrofolate <=> Folate. Dihydrofolate + NADP+ <=> Folate + NADPH + H+ (R02236, EC 1.5.1.3). Catalysed by dihydrofolate reductase: EH207_14435.
  4-Amino-5-hydroxymethyl-2-methylpyrimidine => 4-Amino-2-methyl-5-(phosphooxymethyl)pyrimidine. ATP + 4-Amino-5-hydroxymethyl-2-methylpyrimidine <=> ADP + 4-Amino-2-methyl-5-(phosphooxymethyl)pyrimidine (R03471, EC 2.7.1.49). Catalysed by hydroxymethylpyrimidine/phosphomethylpyrimidine kinase: thiD.
  Enzyme N6-(dihydrolipoyl)lysine <=> Enzyme N6-(lipoyl)lysine. Enzyme N6-(dihydrolipoyl)lysine + NAD+ <=> Enzyme N6-(lipoyl)lysine + NADH + H+ (R07618, EC 1.8.1.4). Catalysed by dihydrolipoyl dehydrogenase: lpdA (EH207_03380), lpdA (EH207_14035).
  Pyridoxal <=> Pyridoxal phosphate. ATP + Pyridoxal <=> ADP + Pyridoxal phosphate (R00174, EC 2.7.1.35). Catalysed by pyridoxine kinase: pdxY (EH207_07955).
  L-Methionine => S-Adenosyl-L-methionine. Orthophosphate + Diphosphate + S-Adenosyl-L-methionine <=> ATP + L-Methionine + H2O (R00177, EC 2.5.1.6). Catalysed by S-adenosylmethionine synthetase: metK (EH207_14690).
  Nicotinamide => Nicotinate. Nicotinamide + H2O <=> Nicotinate + Ammonia (R01268, EC 3.5.1.19). Catalysed by nicotinamidase/pyrazinamidase: EH207_09190.
  Nicotinate => Nicotinate D-ribonucleotide. Nicotinate D-ribonucleotide + Diphosphate + ADP + Orthophosphate <=> Nicotinate + 5-Phospho-alpha-D-ribose 1-diphosphate + ATP + H2O + H+ (R01724, EC 6.3.4.21). Catalysed by nicotinate phosphoribosyltransferase: pncB (EH207_09920).
  Cob(I)alamin => Cobamide coenzyme. ATP + Cob(I)alamin <=> Triphosphate + Cobamide coenzyme (R01492, EC 2.5.1.17). Catalysed by cob(I)alamin adenosyltransferase: cobO.
  Pyridoxine <=> Pyridoxine phosphate. ATP + Pyridoxine <=> ADP + Pyridoxine phosphate (R01909, EC 2.7.1.35). Catalysed by pyridoxine kinase: pdxY.
  L-Cysteine => [Enzyme]-S-sulfanylcysteine. [Enzyme]-cysteine + L-Cysteine <=> [Enzyme]-S-sulfanylcysteine + L-Alanine (R07460, EC 2.8.1.7). Catalysed by cysteine desulfurase: EH207_07495, nifS (EH207_08545), EH207_12880.
  7,8-Dihydrobiopterin => Tetrahydrobiopterin. Tetrahydrobiopterin + NADP+ <=> 7,8-Dihydrobiopterin + NADPH + H+ (R11765, EC 1.5.1.3). Catalysed by dihydrofolate reductase: EH207_14435.
  THF-polyglutamate <=> THF-polyglutamate. ATP + THF-polyglutamate(n) + L-Glutamate <=> ADP + Orthophosphate + THF-polyglutamate(n+1) (R04241, EC 6.3.2.17). Catalysed by dihydrofolate synthase / folylpolyglutamate synthase: EH207_11940.

[Other genes on the map]
  EH207_02485: SCP2 domain-containing protein [K24843]

[Modules complete in this genome]
  Riboflavin biosynthesis, plants and bacteria, GTP => riboflavin/FMN/FAD (M00125)
  Tetrahydrofolate biosynthesis, GTP => THF (M00126)
  Thiamine biosynthesis, prokaryotes, AIR (+ DXP/tyrosine) => TMP/TPP (M00127)
  Adenine ribonucleotide biosynthesis, IMP => ADP,ATP (M00049)
  De novo pyrimidine biosynthesis, glutamine (+ PRPP) => UMP (M00051)
  Pyrimidine ribonucleotide biosynthesis, UMP => UDP/UTP,CDP/CTP (M00052)
  NAD biosynthesis, aspartate => quinolinate => NAD (M00115)
  Menaquinone biosynthesis, chorismate (+ polyprenyl-PP) => menaquinol (M00116)
  Ubiquinone biosynthesis, prokaryotes, chorismate (+ polyprenyl-PP) => ubiquinol (M00117)
  Glutathione biosynthesis, glutamate => glutathione (M00118)
  Pantothenate biosynthesis, valine/L-aspartate => pantothenate (M00119)
  Coenzyme A biosynthesis, pantothenate => CoA (M00120)
  Heme biosynthesis, plants and bacteria, glutamate => heme (M00121)
  Cobalamin biosynthesis, cobyrinate a,c-diamide => cobalamin (M00122)
  Biotin biosynthesis, pimeloyl-ACP/CoA => biotin (M00123)
  Pyridoxal phosphate biosynthesis, erythrose-4P => pyridoxal-P (M00124)
  Pimeloyl-ACP biosynthesis, BioC-BioH pathway, malonyl-ACP => pimeloyl-ACP (M00572)
  Siroheme biosynthesis, glutamyl-tRNA => siroheme (M00846)
  Lipoic acid biosynthesis, plants and bacteria, octanoyl-ACP => dihydrolipoyl-E2/H (M00881)
  Molybdenum cofactor biosynthesis, GTP => molybdenum cofactor (M00880)
  Ubiquinone biosynthesis, O2-independent, prokaryotes, chorismate (+ polyprenyl-PP) => ubiquinol (M00989)
